bin_009 (David-Lee86/min-com-choc): pyrimidine deoxyribonucleotides de novo biosynthesis III
Organism: an organism or community that the file does not name
9 reactions and 14 genes.

1. UDPREDUCT-RXN
   UDP + a reduced thioredoxin => dUDP + an oxidized thioredoxin + H2O  (cytosol)
   Genes: (bin_009_contig20_49710_50687_-) or (bin_009_contig12_126677_127489_-) or (bin_009_contig12_127759_129069_-) or (bin_009_contig20_49162_49635_-) or (bin_009_contig12_127446_127694_-) or (bin_009_contig12_129020_129388_-) or (bin_009_contig12_129403_129690_-)

2. ATP:nucleoside-diphosphate phosphatransferase (DUDPKIN-RXN)
   ATP + dUDP => ADP + dUTP  (cytosol)
   Genes: bin_009_contig16_42467_42889_+

3. dUTP nucleotidohydrolase (DUTP-PYROP-RXN)
   dUTP + H2O => H+ + dUMP + diphosphate  (cytosol)
   Genes: (bin_009_contig5_12613_13377_-) or (bin_009_contig7_50165_50401_+) or (bin_009_contig7_50478_50642_+)

4. 5,10-methylenetetrahydrofolate,FADH2:dUMP C-methyltransferase (RXN-8850)
   dUMP + a 5,10-methylenetetrahydrofolate + NADPH + H+ => dTMP + a tetrahydrofolate + NADP+  (cytosol)
   Genes: bin_009_contig13_17475_18383_-

5. ATP:dTMP phosphotransferase (DTMPKI-RXN)
   ATP + dTMP => ADP + dTDP  (cytosol)
   Genes: (bin_009_contig12_31206_31604_-) or (bin_009_contig12_31640_31843_-)

6. ATP:nucleoside-diphosphate phosphatransferase (DTDPKIN-RXN)
   ATP + dTDP => ADP + dTTP  (cytosol)
   Genes: bin_009_contig16_42467_42889_+

7. CTP diphosphohydrolase (RXN-12195)
   H2O + CTP => H+ + phosphate + CDP  (cytosol)

8. CDPREDUCT-RXN
   CDP + a reduced thioredoxin => dCDP + an oxidized thioredoxin + H2O  (cytosol)
   Genes: (bin_009_contig20_49710_50687_-) or (bin_009_contig12_126677_127489_-) or (bin_009_contig12_127759_129069_-) or (bin_009_contig20_49162_49635_-) or (bin_009_contig12_127446_127694_-) or (bin_009_contig12_129020_129388_-) or (bin_009_contig12_129403_129690_-)

9. ATP:nucleoside-diphosphate phosphatransferase (DCDPKIN-RXN)
   ATP + dCDP => ADP + dCTP  (cytosol)
   Genes: bin_009_contig16_42467_42889_+

Genes: bin_009_contig20_49710_50687_-, bin_009_contig12_126677_127489_-, bin_009_contig12_127759_129069_-, bin_009_contig20_49162_49635_-, bin_009_contig12_127446_127694_-, bin_009_contig12_129020_129388_-, bin_009_contig12_129403_129690_-, bin_009_contig13_17475_18383_-, bin_009_contig16_42467_42889_+, bin_009_contig5_12613_13377_-, bin_009_contig7_50165_50401_+, bin_009_contig7_50478_50642_+, bin_009_contig12_31206_31604_-, bin_009_contig12_31640_31843_-